One subsystem of AGORA2 Staphylococcus aureus 16K, a genome-scale metabolic model of Staphylococcus aureus 16K, version 2.01: 8 reactions and 8 genes.

1. L-alanine dehydrogenase, EC 1.4.1.1
   L-alanine + H2O + NAD+ -> H+ + NADH + Ammonium + Pyruvate  (cytosol)
   Genes: 908247.3.210.peg or 908247.3.1093.peg

2. Alanine Racemase, EC 5.1.1.1
   L-alanine <-> D-alanine  (cytosol)
   Genes: 908247.3.789.peg

3. D-alanine--D-alanine ligase (EC 6.3.2.4)
   2 D-alanine + ATP -> ADP + D-Alanyl-D-alanine + H+ + phosphate  (cytosol)

4. Argininosuccinate Lyase, EC 4.3.2.1
   N(omega)-(L-Arginino)succinate <-> L-arginine + Fumarate  (cytosol)
   Genes: 908247.3.1164_25.peg or 908247.3.1681_26.peg

5. Argininosuccinate Synthase, EC 6.3.4.5
   L-aspartate + ATP + L-citrulline -> AMP + N(omega)-(L-Arginino)succinate + H+ + Diphosphate  (cytosol)
   Genes: 908247.3.1680_23.peg

6. Asparagine Synthase (Glutamine-Hydrolysing), EC 6.3.5.4
   L-aspartate + ATP + L-glutamine + H2O -> AMP + L-asparagine + L-glutamate + H+ + Diphosphate  (cytosol)

7. L-Asparagine Amidohydrolase / Cyanoamino Acid Metabolism / Nitrogen Metabolism Ec:3.5.1.1 Ec:3.5.1.38
   L-asparagine + H2O -> L-aspartate + Ammonium  (cytosol)
   Genes: 908247.3.1054_15.peg

8. Aspartate Transaminase, EC 2.6.1.1
   2-Oxoglutarate + L-aspartate <-> L-glutamate + Oxaloacetate  (cytosol)
   Genes: 908247.3.91.peg

Genes: 908247.3.210.peg, 908247.3.1093.peg, 908247.3.789.peg, 908247.3.1164_25.peg, 908247.3.1681_26.peg, 908247.3.1680_23.peg, 908247.3.91.peg, 908247.3.1054_15.peg

Subsystem: Alanine and aspartate metabolism